One subsystem of 1160721.7 (emmamglass/ProbioticsAndWomensHealth), a genome-scale metabolic model of Ruminococcus bicirculans (ex Wegman et al. 2014): 7 reactions and 6 genes.
The model file names no subsystems; reactions are grouped by the subsystem or pathway that their identifiers have in BiGG, VMH, KEGG or MetaCyc, so a group may be only a fragment of its pathway.
Gene identifiers with a prefix, such as rus:RBI_I00100, appear to be sequence matches in KEGG and can belong to other species.

1. Fumarate Hydratase, EC 4.2.1.2
   L-Malate ⇌ Fumarate + H2O  (cytosol)
   Genes: rus:RBI_I00100 or rus:RBI_I00316

2. Complex_II, EC 1.3.5.1
   Succinate + Q ⇌ QH2 + Fumarate  (cytosol)
   Genes: caba:SBC2_75270

3. Citrate Synthase, EC 2.3.3.1, 2.3.3.16, 2.3.3.3
   H2O + Acetyl-CoA + Oxaloacetate → CoA + H+ + Citrate  (cytosol)
   Genes: rus:RBI_II00109

4. Aconitate Hydratase, EC 4.2.1.3, 4.2.1.4
   Citrate ⇌ H2O + cis-Aconitate  (cytosol)
   Genes: rus:RBI_I01387

5. Aconitate Hydratase, Cytoplasmic, Putative / Citrate Hydro-Lyase/Aconitase, Putative, EC 4.2.1.3
   cis-Aconitate + H2O ⇌ Isocitrate  (cytosol)
   Genes: rus:RBI_I01387

6. Isocitrate:Nadp+ Oxidoreductase, EC 1.1.1.42
   NADP + Isocitrate ⇌ NADPH + H+ + Oxalosuccinate  (cytosol)
   Genes: rus:RBI_I01385

7. IDH (ambiguous), EC 1.1.1.42, 4.1.1.-
   Oxalosuccinate + H+ → CO2 + 2-Oxoglutarate  (cytosol)
   Genes: rus:RBI_I01385

Subsystem: Citrate cycle (TCA cycle)